# Cardiolipin Biosynthesis CL(13:0/i-13:0/14:0/19:0) (SMP0271378, PW273172)

Organism: Mus musculus
Category: Metabolite Pathway / Metabolic
Propagated by homology from PW198679

## Description
Cardiolipin (CL) is an important component of the inner mitochondrial membrane where it constitutes about 20% of the total lipid composition. It is essential for the optimal function of numerous enzymes that are involved in mitochondrial energy metabolism (Wikipedia). Cardiolipin biosynthesis occurs mainly in the mitochondria, but there also exists an alternative synthesis route for CDP-diacylglycerol that takes place in the endoplasmic reticulum. This second route may supplement this pathway. All membrane-localized enzymes are coloured dark green in the image. First, dihydroxyacetone phosphate (or glycerone phosphate) from glycolysis is used by the cytosolic enzyme glycerol-3-phosphate dehydrogenase [NAD(+)] to synthesize sn-glycerol 3-phosphate. Second, the mitochondrial outer membrane enzyme glycerol-3-phosphate acyltransferase esterifies an acyl-group to the sn-1 position of sn-glycerol 3-phosphate to form 1-acyl-sn-glycerol 3-phosphate (lysophosphatidic acid or LPA). Third, the enzyme 1-acyl-sn-glycerol-3-phosphate acyltransferase converts LPA into phosphatidic acid (PA or 1,2-diacyl-sn-glycerol 3-phosphate) by esterifying an acyl-group to the sn-2 position of the glycerol backbone. PA is then transferred to the inner mitochondrial membrane to continue cardiolipin synthesis. Fourth, magnesium-dependent phosphatidate cytidylyltransferase catalyzes the conversion of PA into CDP-diacylglycerol. Fifth, CDP-diacylglycerol--glycerol-3-phosphate 3-phosphatidyltransferase synthesizes phosphatidylglycerophosphate (PGP). Sixth, phosphatidylglycerophosphatase and protein-tyrosine phosphatase dephosphorylates PGP to form phosphatidylglycerol (PG). Last, cardiolipin synthase catalyzes the synthesis of cardiolipin by transferring a phosphatidyl group from a second CDP-diacylglycerol to PG. It requires a divalent metal cation cofactor.

## Proteins
Glycerol-3-phosphate dehydrogenase [NAD(+)], cytoplasmic (Gpd1, P13707); Glycerol-3-phosphate dehydrogenase [NAD(+)], cytoplasmic (Gpd1, Q5DTS5); 1-Acyl-sn-glycerol-3-phosphate acyltransferase epsilon (Agpat5, Q9D1E8); 1-acyl-sn-glycerol-3-phosphate acyltransferase epsilon (Agpat5, Q8CGN6); Phosphatidate cytidylyltransferase 2 (Cds2, Q99L43); Phosphatidate cytidylyltransferase 2 (Cds2, Q6NSU1); CDP-diacylglycerol--glycerol-3-phosphate 3-phosphatidyltransferase, mitochondrial (Pgs1, Q8BHF7); CDP-diacylglycerol--glycerol-3-phosphate 3-phosphatidyltransferase, mitochondrial (Pgs1, Q8R4R7); Phosphatidylglycerophosphatase and protein-tyrosine phosphatase 1 (Ptpmt1, Q66GT5); Phosphatidylglycerophosphatase and protein-tyrosine phosphatase 1 (Ptpmt1, Q9D622); Glycerol-3-phosphate acyltransferase; Cardiolipin synthase

## Genes in the diagram
Gpam, Crls1

## Metabolites
Coenzyme A; Cytidine monophosphate; Cytidine triphosphate; Dihydroxyacetone phosphate; Glycerol 3-phosphate; Hydrogen Ion; Isotridecanoyl-CoA; NAD; NADH; PG(16:0/16:0); Phosphate; Pyrophosphate; Tridecanoyl-CoA; Water

## Reactions among these elements
1. Dihydroxyacetone phosphate + NADH => Glycerol 3-phosphate + NAD; catalyst: Glycerol-3-phosphate dehydrogenase [NAD(+)], cytoplasmic (Gpd1)

## References
PMID 3027100, PMID 3755721, PMID 3015943, PMID 1721057, PMID 16682971, PMID 16141072